Xylene degradation - Rhizobium sp. WYJ-E13
KEGG pathway rhiw00622
Organism: Rhizobium sp. WYJ-E13 (Prokaryotes > Bacteria > Alphaproteobacteria > Rhizobium)
Projected from a reference pathway through KEGG orthologs, so not all of it need apply to this organism.
Class: Metabolism > Xenobiotics biodegradation and metabolism

Reactions:
* p-Tolualdehyde => Toluate. p-Tolualdehyde + NADP+ + H2O <=> Toluate + NADPH + H+ (R05289, EC 1.2.1.28). Catalysed by benzaldehyde dehydrogenase (NAD): KQ933_32350.
* 2-Methylbenzaldehyde => o-Toluate. 2-Methylbenzaldehyde + NADP+ + H2O <=> o-Toluate + NADPH + H+ (R05663, EC 1.2.1.28). Catalysed by benzaldehyde dehydrogenase (NAD): KQ933_32350.
* 3-Methylbenzaldehyde => m-Methylbenzoate. 3-Methylbenzaldehyde + NADP+ + H2O <=> m-Methylbenzoate + NADPH + H+ (R05664, EC 1.2.1.28). Catalysed by benzaldehyde dehydrogenase (NAD): KQ933_32350.
* p-Cumate => cis-2,3-Dihydroxy-2,3-dihydro-p-cumate. p-Cumate + Oxygen + NADH + H+ <=> cis-2,3-Dihydroxy-2,3-dihydro-p-cumate + NAD+ (R05247, EC 1.14.12.25). Catalysed by p-cumate 2,3-dioxygenase ferredoxin component: KQ933_32875.
* 4-Methylcatechol => 2-Hydroxy-5-methyl-cis,cis-muconic semialdehyde. 4-Methylcatechol + Oxygen <=> 2-Hydroxy-5-methyl-cis,cis-muconic semialdehyde (R05295, EC 1.13.11.2). Catalysed by catechol 2,3-dioxygenase: KQ933_03430.
* 2-Hydroxy-5-methyl-cis,cis-muconate <=> 2-Oxo-5-methyl-cis-muconate (R05389, EC 5.3.2.6). Catalysed by 4-oxalocrotonate tautomerase: KQ933_02325, KQ933_15540, KQ933_32040.
* 2,3-Dihydroxytoluene => 2-Hydroxy-6-keto-2,4-heptadienoate. 2,3-Dihydroxytoluene + Oxygen <=> 2-Hydroxy-6-keto-2,4-heptadienoate (R04089, EC 1.13.11.2). Catalysed by catechol 2,3-dioxygenase: KQ933_03430.
